Triacylglycerol Degradation TG(22:1(13Z)/18:1(11Z)/22:1(13Z)) (SMP0014100, PW014964)

Organism: Arabidopsis thaliana
Category: Metabolite Pathway / Metabolic

Description:
In higher plants, the primary seed storage reserve is triacylglycerol rather than carbohydrates. Thus, triacylglycerol degradation is an important pathway from which plants obtain energy for growth. First, triacylglycerol lipase, an enzyme localized to the oil body (storage vacuole) membrane, catalyzes the conversion of a triglyceride into a 1,2-diglyceride. Second, the predicted enzyme diglyceride lipase (coloured orange in the image) is theorized to catalyze the conversion of a 1,2-diglyceride iinto a 2-acylglycerol. Third, a 2-acylglycerol is spontaneously converted into a 1-monoglyceride. Fourth, acylhydrolase catalyzes the conversion of a 1-monoglyceride into glycerol. Fifth, glycerol kinase catalyzes the conversion of glycerol into glycerol 3-phosphate. Sixth, glycerol-3-phosphate dehydrogenase (coloured dark green in the image), localized to the mitochondrial inner membrane, catalyzes the conversion of glycerol 3-phosphate into glycerone phosphate.

Reactions:
1. Water + TG(22:1(13Z)/18:1(11Z)/22:1(13Z)) => DG(22:1(13Z)/18:1(11Z)/0:0) + Hydrogen Ion + Erucic acid; catalyst: triacylglycerol lipase (SDP1); EC 3.1.1.3
2. DG(22:1(13Z)/18:1(11Z)/0:0) + Water => Hydrogen Ion + MG(0:0/18:1(11Z)/0:0) + Erucic acid; catalyst: diglyceride lipase (?); EC 3.1.1.34/3.1.1.79
3. MG(0:0/18:1(11Z)/0:0) => MG(18:1(11Z)/0:0/0:0); spontaneous
4. Water + MG(18:1(11Z)/0:0/0:0) => Glycerol + Hydrogen Ion + cis-Vaccenic acid; catalyst: acylhydrolase (DSEL); EC 3.1.1.23
5. Glycerol + Adenosine triphosphate <=> Adenosine diphosphate + Hydrogen Ion + Glycerol 3-phosphate; catalyst: glycerol kinase (NHO1); EC 2.7.1.30
6. Transport: Glycerol 3-phosphate [Cytosol] => Glycerol 3-phosphate [Mitochondrial Inner Membrane]; transporter: glycerol 3-phosphate transporter (?)
7. Glycerol 3-phosphate + an electron-transfer quinone => Glycerone phosphate + electron-transfer quinol; catalyst: glycerol-3-phosphate dehydrogenase (SDP6); EC 1.1.5.3

Linked pathways:
diacylglycerol and triacylglycerol biosynthesis via TG(22:1(13Z)/18:1(11Z)/22:1(13Z))

Proteins:
glycerol kinase (NHO1, Q9M8L4); acylhydrolase (DSEL, O49523); glycerol 3-phosphate transporter (?, Z0Z000); glycerol-3-phosphate dehydrogenase (SDP6, Q9SS48); diglyceride lipase (?, Z0Z000); triacylglycerol lipase (SDP1, Q9LZA6)

Metabolites:
Adenosine diphosphate; Adenosine triphosphate; DG(22:1(13Z)/18:1(11Z)/0:0); Erucic acid; Glycerol; Glycerol 3-phosphate; Glycerone phosphate; Hydrogen Ion; MG(0:0/18:1(11Z)/0:0); MG(18:1(11Z)/0:0/0:0); TG(22:1(13Z)/18:1(11Z)/22:1(13Z)); Water; an electron-transfer quinone; cis-Vaccenic acid; electron-transfer quinol

References:
PMID 22303259, PMID 21477884, PMID 14756771, PMID 12586344, PMID 11130712, PMID 27862469, PMID 11130713